Pentose phosphate pathway in Helicobacter pylori Hp P 16
Subsystem of AGORA2 Helicobacter pylori Hp P 16, a genome-scale metabolic model of Helicobacter pylori Hp P 16, version 2.01. It holds 20 reactions and 18 genes.
Reactions are grouped by the subsystem they have in other AGORA2 strains.

1. arabinose isomerase, EC 5.3.1.3
   D-Arabinose ⇌ D-ribulose  (cytoplasm)

2. D-ribulokinase (reversible), EC 2.7.1.16, 2.7.1.47
   ATP + D-ribulose ⇌ ADP + H+ + D-ribulose 5-phosphate(2-)  (cytoplasm)
   Genes: WP_000758865.1 or AYS05_RS00415

3. Ribulose 5-Phosphate 3-Epimerase, EC 5.1.3.1
   D-ribulose 5-phosphate(2-) ⇌ D-xylulose 5-phosphate(2-)  (cytoplasm)
   Genes: AYS05_RS06880 or WP_000861476.1

4. D-xylulose-5-phosphate:thiamin diphosphate glycolaldehydetransferase
   H+ + Thiamine diphosphate + D-xylulose 5-phosphate(2-) ⇌ alpha,beta-Dihydroxyethyl-ThDP + Glyceraldehyde 3-phosphate  (cytoplasm)
   Genes: WP_001900690.1

5. Transaldolase, EC 2.2.1.2
   Glyceraldehyde 3-phosphate + Sedoheptulose 7-phosphate ⇌ D-Erythrose 4-phosphate + D-Fructose 6-phosphate  (cytoplasm)
   Genes: 992081.3.1375_41.peg

6. Sedoheptulose 1,7-bisphosphate D-glyceraldehyde-3-phosphate-lyase, EC 4.1.2.13
   Sedoheptulose 1,7-bisphosphate ⇌ Dihydroxyacetone phosphate + D-Erythrose 4-phosphate  (cytoplasm)
   Genes: AYS05_RS00755

7. Transketolase, EC 2.2.1.1
   D-Erythrose 4-phosphate + D-xylulose 5-phosphate(2-) ⇌ D-Fructose 6-phosphate + Glyceraldehyde 3-phosphate  (cytoplasm)
   Genes: 992081.3.339_42.peg or 992081.3.340_42.peg

8. Transketolase, EC 2.2.1.1
   alpha-D-Ribose 5-phosphate + D-xylulose 5-phosphate(2-) ⇌ Glyceraldehyde 3-phosphate + Sedoheptulose 7-phosphate  (cytoplasm)
   Genes: 992081.3.339_42.peg or 992081.3.340_42.peg

9. Ribose-5-Phosphate Isomerase, EC 5.3.1.6
   alpha-D-Ribose 5-phosphate ⇌ D-ribulose 5-phosphate(2-)  (cytoplasm)
   Genes: 992081.3.690_40.peg

10. beta-D-Glucose-6-phosphateNADP+ 1-oxoreductase, EC 1.1.1.49
   beta-D-glucose 6-phosphate + NADP+ ⇌ 6-phospho-D-glucono-1,5-lactone + H+ + NADPH  (cytoplasm)
   Genes: 992081.3.443_46.peg

11. Glucose 6-Phosphate Dehydrogenase, EC 1.1.1.363, 1.1.1.49
   D-Glucose 6-phosphate + NADP+ ⇌ 6-phospho-D-glucono-1,5-lactone + H+ + NADPH  (cytoplasm)
   Genes: 992081.3.443_46.peg

12. 6-Phosphogluconolactonase, EC 3.1.1.31
   6-phospho-D-glucono-1,5-lactone + H2O → 6-Phospho-D-gluconate + H+  (cytoplasm)
   Genes: 992081.3.442_31.peg

13. 6-phosphogluconate dehydratase, EC 4.2.1.12
   6-Phospho-D-gluconate → 2-Dehydro-3-deoxy-D-gluconate 6-phosphate + H2O  (cytoplasm)
   Genes: 992081.3.444_2.peg

14. 2-dehydro-3-deoxy-phosphogluconate aldolase, EC 4.1.2.14
   2-Dehydro-3-deoxy-D-gluconate 6-phosphate → Glyceraldehyde 3-phosphate + Pyruvate  (cytoplasm)

15. Glucose dehydrogenase (ubiquinone-8 as acceptor), periplasmatic
   D-glucose [periplasm] + H2O [periplasm] + Ubiquinone-8 [cytoplasm] → D-gluconate [periplasm] + H+ [periplasm] + Ubiquinol-8 [cytoplasm]

16. gluconokinase, EC 2.7.1.12
   ATP + D-gluconate → 6-Phospho-D-gluconate + ADP + H+  (cytoplasm)

17. ATP:Sedoheptulose 1-Phosphotransferase, EC 2.7.1.3
   Sedoheptulose + ATP ⇌ Sedoheptulose 1-phosphate + ADP + H+  (cytoplasm)
   Genes: WP_025445548.1

18. Phosphopentomutase, EC 5.4.2.-, 5.4.2.2, 5.4.2.7
   alpha-D-Ribose 1-phosphate ⇌ alpha-D-Ribose 5-phosphate  (cytoplasm)
   Genes: AYS05_RS05295 or WP_001172141.1

19. Phosphoribosylpyrophosphate Synthetase, EC 2.7.6.1
   ATP + alpha-D-Ribose 5-phosphate ⇌ AMP + H+ + 5-Phospho-alpha-D-ribose 1-diphosphate  (cytoplasm)
   Genes: WP_001900959.1 or AYS05_RS04170

20. 2-Deoxy-D-Ribose 1-Phosphate 1, 5-Phosphomutase Ec:5.4.2.7
   2-Deoxy-D-ribose 1-phosphate ⇌ 2-deoxy-D-ribose 5-phosphate(2-)  (cytoplasm)
   Genes: WP_001172141.1 or AYS05_RS05295